Pathway: Metabolic pathways - Actinoplanes oblitus (part 7 of 9)
KEGG pathway aou01100
Organism: Actinoplanes oblitus (Prokaryotes > Bacteria > Actinomycetota > Actinoplanes)
Projected from a reference pathway through KEGG orthologs, so not all of it need apply to this organism.
Only part of this genome's gene assignments is listed here.

[Further reactions]
- Deoxyguanosine <=> dGMP. dGMP + H2O <=> Deoxyguanosine + Orthophosphate (R01968, EC 3.1.3.5). Catalysed by 5'-nucleotidase: ACTOB_000725; 5'-nucleotidase: ACTOB_001876; 5'/3'-nucleotidase: ACTOB_001471, surE.
- Deoxyguanosine <=> Guanine. Deoxyguanosine + Orthophosphate <=> Guanine + 2-Deoxy-D-ribose 1-phosphate (R01969, EC 2.4.2.1). Catalysed by purine-nucleoside phosphorylase: deoD.
- Dihydrofolate <=> Folate. Dihydrofolate + NAD+ <=> Folate + NADH + H+ (R02235, EC 1.5.1.3). Catalysed by dihydrofolate reductase: ACTOB_007366.
- Folate <=> Tetrahydrofolate. Tetrahydrofolate + 2 NAD+ <=> Folate + 2 NADH + 2 H+ (R00937, EC 1.5.1.3). Catalysed by dihydrofolate reductase: ACTOB_007366.
- Tetrahydrofolate <=> 10-Formyltetrahydrofolate. 10-Formyltetrahydrofolate + H2O <=> Formate + Tetrahydrofolate (R00944, EC 3.5.1.10). Catalysed by formyltetrahydrofolate deformylase: purU (ACTOB_002096).
- Folinic acid <=> 5,10-Methenyltetrahydrofolate. ATP + Folinic acid + H+ <=> ADP + Orthophosphate + 5,10-Methenyltetrahydrofolate (R02301, EC 6.3.3.2). Catalysed by 5-formyltetrahydrofolate cyclo-ligase: ACTOB_008151.
- Tetrahydrofolate <=> 10-Formyltetrahydrofolate. L-Methionyl-tRNA + 10-Formyltetrahydrofolate <=> Tetrahydrofolate + N-Formylmethionyl-tRNA (R03940, EC 2.1.2.9). Catalysed by methionyl-tRNA formyltransferase: fmt (ACTOB_006729).
- Tetrahydrofolate <=> 5,10-Methenyltetrahydrofolate. 5'-Phosphoribosylglycinamide + 5,10-Methenyltetrahydrofolate + H2O <=> 5'-Phosphoribosyl-N-formylglycinamide + Tetrahydrofolate (R04326, EC 2.1.2.2). Catalysed by phosphoribosylglycinamide formyltransferase 1: purN.
- Folate <=> Tetrahydrofolate. Tetrahydrofolate + 2 NADP+ <=> Folate + 2 NADPH + 2 H+ (R00940, EC 1.5.1.3). Catalysed by dihydrofolate reductase: ACTOB_007366.
- Dihydrofolate <=> Folate. Dihydrofolate + NADP+ <=> Folate + NADPH + H+ (R02236, EC 1.5.1.3). Catalysed by dihydrofolate reductase: ACTOB_007366.
- Methanethiol <=> Hydrogen sulfide. Methanethiol + Oxygen + H2O <=> Hydrogen sulfide + Formaldehyde + Hydrogen peroxide (R01851, EC 1.8.3.4). Catalysed by methanethiol oxidase: ACTOB_006920.
- Thiosulfate <=> Sulfite. Thiosulfate + Cyanide ion <=> Sulfite + Thiocyanate (R01931, EC 2.8.1.1). Catalysed by thiosulfate/3-mercaptopyruvate sulfurtransferase: ACTOB_000022, ACTOB_000593, ACTOB_008311.
- Adenylyl sulfate <=> P1,P4-Bis(5'-adenosyl)tetraphosphate. Adenylyl sulfate + ATP <=> Sulfate + P1,P4-Bis(5'-adenosyl)tetraphosphate (R01618, EC 2.7.7.53). Catalysed by ATP adenylyltransferase: ACTOB_006815.
- AMP <=> Adenosine. ATP + Adenosine <=> ADP + AMP (R00185, EC 2.7.1.20). Catalysed by adenosine kinase: ACTOB_001609.
- Adenosine <=> Adenine. Adenosine + Orthophosphate <=> Adenine + alpha-D-Ribose 1-phosphate (R01561, EC 2.4.2.1). Catalysed by purine-nucleoside phosphorylase: deoD.
- AMP <=> Adenine. AMP + Diphosphate <=> Adenine + 5-Phospho-alpha-D-ribose 1-diphosphate (R00190, EC 2.4.2.7). Catalysed by adenine phosphoribosyltransferase: ACTOB_000068, ACTOB_006798.
- P1,P4-Bis(5'-adenosyl)tetraphosphate <=> ADP. ADP + ATP <=> Orthophosphate + P1,P4-Bis(5'-adenosyl)tetraphosphate (R00126, EC 2.7.7.53). Catalysed by ATP adenylyltransferase: ACTOB_006815.
- ATP <=> 3',5'-Cyclic AMP. ATP <=> 3',5'-Cyclic AMP + Diphosphate (R00089, EC 4.6.1.1). Catalysed by adenylate cyclase, class 2: ACTOB_003751, ACTOB_007864.
- 3',5'-Cyclic AMP <=> AMP. 3',5'-Cyclic AMP + H2O <=> AMP (R00191, EC 3.1.4.53). Catalysed by 3',5'-cyclic-AMP phosphodiesterase: ACTOB_004334.
- dATP <=> dADP. dATP + Pyruvate <=> dADP + Phosphoenolpyruvate (R01138, EC 2.7.1.40). Catalysed by pyruvate kinase: pyk.
- dADP <=> dAMP. ATP + dAMP <=> ADP + dADP (R01547, EC 2.7.4.3). Catalysed by adenylate kinase: ACTOB_000640, ACTOB_006646.
- dAMP <=> Deoxyadenosine. dAMP + H2O <=> Deoxyadenosine + Orthophosphate (R02088, EC 3.1.3.5). Catalysed by 5'-nucleotidase: ACTOB_000725; 5'-nucleotidase: ACTOB_001876; 5'/3'-nucleotidase: ACTOB_001471, surE.
- Deoxyadenosine <=> Deoxyinosine. Deoxyadenosine + H2O <=> Deoxyinosine + Ammonia (R02556, EC 3.5.4.4). Catalysed by adenosine deaminase: ACTOB_008100.
- Deoxyadenosine <=> Adenine. Deoxyadenosine + Orthophosphate <=> Adenine + 2-Deoxy-D-ribose 1-phosphate (R02557, EC 2.4.2.1). Catalysed by purine-nucleoside phosphorylase: deoD.
- Methanesulfonic acid <=> Sulfite. Methanesulfonic acid + Reduced FMN + Oxygen <=> FMN + Sulfite + H2O + Formaldehyde (R10206, EC 1.14.14.34, 1.14.14.5). Catalysed by FMN reductase: ACTOB_002721, ACTOB_007108; alkanesulfonate monooxygenase: ACTOB_002533, ACTOB_002951.
- L-Methionine <=> Methanethiol. L-Methionine + H2O <=> Methanethiol + Ammonia + 2-Oxobutanoate (R00654, EC 4.4.1.11). Catalysed by methionine-gamma-lyase: ACTOB_000864, ACTOB_002658.
- Cob(I)yrinate a,c diamide <=> Adenosyl cobyrinate a,c diamide. Cob(I)yrinate a,c diamide + ATP <=> Adenosyl cobyrinate a,c diamide + Triphosphate (R05220, EC 2.5.1.17). Catalysed by cob(I)alamin adenosyltransferase: ACTOB_007722; cob(I)alamin adenosyltransferase: cobO.
- 1-(5'-Phosphoribosyl)-5-amino-4-imidazolecarboxamide <=> 5-Amino-4-imidazolecarboxyamide. 1-(5'-Phosphoribosyl)-5-amino-4-imidazolecarboxamide + Diphosphate <=> 5-Amino-4-imidazolecarboxyamide + 5-Phospho-alpha-D-ribose 1-diphosphate (R04378, EC 2.4.2.7). Catalysed by adenine phosphoribosyltransferase: ACTOB_000068, ACTOB_006798.
- Hypoxanthine <=> Deoxyinosine. Deoxyinosine + Orthophosphate <=> Hypoxanthine + 2-Deoxy-D-ribose 1-phosphate (R02748, EC 2.4.2.1). Catalysed by purine-nucleoside phosphorylase: deoD.
- IMP <=> Hypoxanthine. IMP + Diphosphate <=> Hypoxanthine + 5-Phospho-alpha-D-ribose 1-diphosphate (R01132, EC 2.4.2.8). Catalysed by hypoxanthine phosphoribosyltransferase: hpt.
- Dimethylallyl diphosphate <=> tRNA containing 6-isopentenyladenosine. Dimethylallyl diphosphate + tRNA adenine <=> Diphosphate + tRNA containing 6-isopentenyladenosine (R01122, EC 2.5.1.75). Catalysed by tRNA dimethylallyltransferase: miaA (ACTOB_007444).
- 3-Methyl-2-oxobutanoic acid <=> L-Valine. L-Valine + Pyruvate <=> 3-Methyl-2-oxobutanoic acid + L-Alanine (R01215, EC 2.6.1.66). Catalysed by alanine-synthesizing transaminase: ACTOB_007038.
- 3-Methyl-2-oxobutanoic acid <=> L-Valine. L-Valine + H2O + NAD+ <=> 3-Methyl-2-oxobutanoic acid + Ammonia + NADH + H+ (R01434, EC 1.4.1.23). Catalysed by valine dehydrogenase (NAD+): ACTOB_000127, ACTOB_004620.
- 3-Methyl-2-oxobutanoic acid <=> [Dihydrolipoyllysine-residue (2-methylpropanoyl)transferase] S-(2-methylpropanoyl)dihydrolipoyllysine. 3-Methyl-2-oxobutanoic acid + Enzyme N6-(lipoyl)lysine <=> [Dihydrolipoyllysine-residue (2-methylpropanoyl)transferase] S-(2-methylpropanoyl)dihydrolipoyllysine + CO2 (R01701, EC 1.2.4.4). Catalysed by 2-oxoisovalerate dehydrogenase E1 component subunit alpha: pdhA, ACTOB_004449; 2-oxoisovalerate dehydrogenase E1 component subunit beta: ACTOB_000080, ACTOB_004450; 2-oxoisovalerate dehydrogenase E1 component: ACTOB_001494.
- 2-Oxobutanoate <=> Propanoyl-CoA. 2-Oxobutanoate + CoA <=> Propanoyl-CoA + Formate (R06987, EC 2.3.1.54). Catalysed by formate C-acetyltransferase: pflB.
- 2-Oxobutanoate <=> 2-(alpha-Hydroxypropyl)thiamine diphosphate. 2-Oxobutanoate + Thiamin diphosphate <=> 2-(alpha-Hydroxypropyl)thiamine diphosphate + CO2 (R10996, EC 1.2.4.4). Catalysed by 2-oxoisovalerate dehydrogenase E1 component subunit alpha: pdhA, ACTOB_004449; 2-oxoisovalerate dehydrogenase E1 component subunit beta: ACTOB_000080, ACTOB_004450; 2-oxoisovalerate dehydrogenase E1 component: ACTOB_001494.
- 2-(alpha-Hydroxypropyl)thiamine diphosphate <=> Enzyme N6-(S-propyldihydrolipoyl)lysine. 2-(alpha-Hydroxypropyl)thiamine diphosphate + Enzyme N6-(lipoyl)lysine <=> Enzyme N6-(S-propyldihydrolipoyl)lysine + Thiamin diphosphate (R10997, EC 1.2.4.4). Catalysed by 2-oxoisovalerate dehydrogenase E1 component subunit alpha: pdhA, ACTOB_004449; 2-oxoisovalerate dehydrogenase E1 component subunit beta: ACTOB_000080, ACTOB_004450; 2-oxoisovalerate dehydrogenase E1 component: ACTOB_001494.
- (S)-3-Methyl-2-oxopentanoic acid <=> [Dihydrolipoyllysine-residue (2-methylpropanoyl)transferase] S-(2-methylbutanoyl)dihydrolipoyllysine. (S)-3-Methyl-2-oxopentanoic acid + Enzyme N6-(lipoyl)lysine <=> [Dihydrolipoyllysine-residue (2-methylpropanoyl)transferase] S-(2-methylbutanoyl)dihydrolipoyllysine + CO2 (R04225, EC 1.2.4.4). Catalysed by 2-oxoisovalerate dehydrogenase E1 component subunit alpha: pdhA, ACTOB_004449; 2-oxoisovalerate dehydrogenase E1 component subunit beta: ACTOB_000080, ACTOB_004450; 2-oxoisovalerate dehydrogenase E1 component: ACTOB_001494.
- (S)-2-Methylbutanoyl-CoA <=> [Dihydrolipoyllysine-residue (2-methylpropanoyl)transferase] S-(2-methylbutanoyl)dihydrolipoyllysine. (S)-2-Methylbutanoyl-CoA + Enzyme N6-(dihydrolipoyl)lysine <=> CoA + [Dihydrolipoyllysine-residue (2-methylpropanoyl)transferase] S-(2-methylbutanoyl)dihydrolipoyllysine (R03174, EC 2.3.1.168). Catalysed by 2-oxoisovalerate dehydrogenase E2 component (dihydrolipoyl transacylase): ACTOB_000079, ACTOB_004451.
- alpha-D-Glucose <=> D-Fructose (R00878, EC 5.3.1.5). Catalysed by xylose isomerase: xylA (ACTOB_001071).
- D-Fructose <=> D-Fructose 6-phosphate. ATP + D-Fructose <=> ADP + D-Fructose 6-phosphate (R00760, EC 2.7.1.4). Catalysed by fructokinase: ACTOB_001863, ACTOB_004250, ACTOB_004999.
- D-Fructose 1-phosphate <=> Glycerone phosphate. D-Fructose 1-phosphate <=> Glycerone phosphate + D-Glyceraldehyde (R02568, EC 4.1.2.13). Catalysed by fructose-bisphosphate aldolase, class II: fbaA, ACTOB_003996.
- D-Fructose 1-phosphate <=> D-Fructose 1,6-bisphosphate. ATP + D-Fructose 1-phosphate <=> ADP + D-Fructose 1,6-bisphosphate (R13203, EC 2.7.1.56). Catalysed by 1-phosphofructokinase: ACTOB_001472, ACTOB_006642.
- alpha-D-Glucose <=> beta-D-Glucose (R01602, EC 5.1.3.3). Catalysed by aldose 1-epimerase: ACTOB_000342, ACTOB_002180, ACTOB_005452.
- beta-D-Glucose <=> beta-D-Glucose 6-phosphate. ATP + beta-D-Glucose <=> ADP + beta-D-Glucose 6-phosphate (R01600, EC 2.7.1.2). Catalysed by glucokinase: ACTOB_001640, ACTOB_005643, ACTOB_008335.
- beta-D-Glucose <=> beta-D-Glucose 6-phosphate. Polyphosphate + beta-D-Glucose <=> Polyphosphate + beta-D-Glucose 6-phosphate (R02187, EC 2.7.1.63). Catalysed by polyphosphate glucokinase: ACTOB_005869, ACTOB_007326.
- alpha-D-Glucose <=> Dextrin. Dextrin + H2O <=> D-Glucose + Dextrin (R01791, EC 3.2.1.10, 3.2.1.3). Catalysed by glucoamylase: ACTOB_002381; oligo-1,6-glucosidase: ACTOB_007134.
- CTP <=> CMP. CTP + H2O <=> CMP + Diphosphate (R00515, EC 3.6.1.-). Catalysed by nucleoside triphosphate pyrophosphatase: ACTOB_008060.
- CMP <=> Cytidine. CMP + H2O <=> Cytidine + Orthophosphate (R00511, EC 3.1.3.5). Catalysed by 5'-nucleotidase: ACTOB_000725; 5'-nucleotidase: ACTOB_001876; 5'/3'-nucleotidase: ACTOB_001471, surE.
- Cytidine <=> Uridine. Cytidine + H2O <=> Uridine + Ammonia (R01878, EC 3.5.4.5). Catalysed by cytidine deaminase: ACTOB_008104.
- Uracil <=> Pseudouridine 5'-phosphate. Uracil + D-Ribose 5-phosphate <=> Pseudouridine 5'-phosphate + H2O (R01055, EC 4.2.1.70). Catalysed by pseudouridylate synthase: ACTOB_007407.
- CDP <=> CMP. ATP + CMP <=> ADP + CDP (R00512, EC 2.7.4.25). Catalysed by CMP/dCMP kinase: cmk (ACTOB_006572).
- dCTP <=> dUTP. dCTP + H2O <=> dUTP + Ammonia (R02325, EC 3.5.4.13). Catalysed by dCTP deaminase: dcd (ACTOB_000065).
- dUDP <=> dUMP. ATP + dUMP <=> ADP + dUDP (R02098, EC 2.7.4.9). Catalysed by dTMP kinase: tmk.
- L-Lysine <=> (3S)-3,6-Diaminohexanoate (R00461, EC 5.4.3.2). Catalysed by lysine 2,3-aminomutase: ACTOB_002927.
- (3S)-3,6-Diaminohexanoate <=> (3S,5S)-3,5-Diaminohexanoate (R03275, EC 5.4.3.3). Catalysed by beta-lysine 5,6-aminomutase alpha subunit: ACTOB_002930; beta-lysine 5,6-aminomutase beta subunit: ACTOB_002931.
- (3S,5S)-3,5-Diaminohexanoate <=> (S)-5-Amino-3-oxohexanoic acid. (3S,5S)-3,5-Diaminohexanoate + H2O + NAD+ <=> (S)-5-Amino-3-oxohexanoic acid + Ammonia + NADH + H+ (R03349, EC 1.4.1.11). Catalysed by L-erythro-3,5-diaminohexanoate dehydrogenase: ACTOB_002928.
- (S)-5-Amino-3-oxohexanoic acid <=> L-3-Aminobutyryl-CoA. (S)-5-Amino-3-oxohexanoic acid + Acetyl-CoA <=> L-3-Aminobutyryl-CoA + Acetoacetate (R10564, EC 2.3.1.247). Catalysed by 3-keto-5-aminohexanoate cleavage enzyme: ACTOB_008286.
- L-3-Aminobutyryl-CoA <=> Crotonoyl-CoA. L-3-Aminobutyryl-CoA <=> Crotonoyl-CoA + Ammonia (R03030, EC 4.3.1.14). Catalysed by 3-aminobutyryl-CoA ammonia-lyase: ACTOB_002932.
- D-Proline <=> 1-Pyrroline-2-carboxylate. D-Proline + Oxygen <=> 1-Pyrroline-2-carboxylate + Hydrogen peroxide (R02894, EC 1.4.3.3). Catalysed by D-amino-acid oxidase: ACTOB_007053, ACTOB_007446.
- D-Lysine <=> (2R,5S)-2,5-Diaminohexanoate (R02852, EC 5.4.3.3). Catalysed by beta-lysine 5,6-aminomutase alpha subunit: ACTOB_002930; beta-lysine 5,6-aminomutase beta subunit: ACTOB_002931.
- Cadaverine <=> 5-Aminopentanal. Cadaverine + H2O + Oxygen <=> 5-Aminopentanal + Ammonia + Hydrogen peroxide (R06740, EC 1.4.3.21). Catalysed by primary-amine oxidase: ACTOB_005465.
- L-Serine <=> Dehydroalanine. L-Serine <=> Dehydroalanine + H2O (R00590, EC 4.3.1.17). Catalysed by L-serine dehydratase: ACTOB_005333.
- L-Serine <=> L-Cysteine. L-Serine + Hydrogen sulfide <=> L-Cysteine + H2O (R00891, EC 4.2.1.22). Catalysed by cystathionine beta-synthase: ACTOB_000788.
- L-Serine <=> 5,10-Methylenetetrahydromethanopterin. L-Serine + 5,6,7,8-Tetrahydromethanopterin <=> 5,10-Methylenetetrahydromethanopterin + Glycine + H2O (R09099, EC 2.1.2.1). Catalysed by glycine hydroxymethyltransferase: ACTOB_000419, glyA.
- Chitin <=> N-Acetyl-D-glucosamine. Chitin + H2O <=> N-Acetyl-D-glucosamine + Chitin (R01206, EC 3.2.1.14). Catalysed by chitinase: ACTOB_000408, ACTOB_001506, ACTOB_001656, ACTOB_004029, ACTOB_004342, ACTOB_007766, ACTOB_007789, ACTOB_008560.
- Chitosan <=> D-Glucosaminide. Chitosan + H2O <=> D-Glucosaminide + Chitosan (R02833, EC 3.2.1.132). Catalysed by chitosanase: ACTOB_007847.
- Chitin <=> Chitobiose. Chitin + H2O <=> Chitobiose + Chitin (R02334, EC 3.2.1.14). Catalysed by chitinase: ACTOB_000408, ACTOB_001506, ACTOB_001656, ACTOB_004029, ACTOB_004342, ACTOB_007766, ACTOB_007789, ACTOB_008560.
- Chitobiose <=> N-Acetyl-D-glucosamine. Chitobiose + H2O <=> 2 N-Acetyl-D-glucosamine (R00022, EC 3.2.1.52). Catalysed by beta-N-acetylhexosaminidase: ACTOB_001479, ACTOB_003255, ACTOB_006834, ACTOB_007694; hexosaminidase: ACTOB_001055, ACTOB_004421, ACTOB_006772, ACTOB_008467.
- Protoporphyrin <=> Magnesium protoporphyrin. ATP + Protoporphyrin + Magnesium cation + H2O <=> ADP + Orthophosphate + Magnesium protoporphyrin + 2 H+ (R03877, EC 6.6.1.1). Catalysed by magnesium chelatase subunit D: ACTOB_005845; magnesium chelatase subunit I: ACTOB_005618.
- Heme <=> Heme O. Heme + H2O + trans,trans-Farnesyl diphosphate <=> Heme O + Diphosphate (R07411, EC 2.5.1.141). Catalysed by heme o synthase: ACTOB_001825.
- Heme O <=> Heme A. Heme O + H2O + 2 Acceptor <=> Heme A + 2 Reduced acceptor (R07412, EC 1.17.99.9). Catalysed by heme a synthase: ACTOB_001828.
- Heme <=> Biliverdin. Heme + 6 Reduced ferredoxin + 3 Oxygen + 6 H+ <=> Biliverdin + Fe2+ + CO + 6 Oxidized ferredoxin + 3 H2O (R11579, EC 1.14.15.20). Catalysed by heme oxygenase (biliverdin-producing, ferredoxin): ACTOB_000453, ACTOB_000543.
- Hydroxyproline <=> L-1-Pyrroline-3-hydroxy-5-carboxylate. Hydroxyproline + NAD+ <=> L-1-Pyrroline-3-hydroxy-5-carboxylate + NADH + H+ (R03291, EC 1.5.1.2). Catalysed by pyrroline-5-carboxylate reductase: proC.
- Hydroxyproline <=> L-1-Pyrroline-3-hydroxy-5-carboxylate. Hydroxyproline + NADP+ <=> L-1-Pyrroline-3-hydroxy-5-carboxylate + NADPH + H+ (R03293, EC 1.5.1.2). Catalysed by pyrroline-5-carboxylate reductase: proC.
- alpha-D-Ribose 1-phosphate <=> D-Ribose 5-phosphate (R01057, EC 5.4.2.2). Catalysed by phosphoglucomutase: pgm.
- UMP <=> UTP. UTP + H2O <=> UMP + Diphosphate (R00662, EC 3.6.1.-). Catalysed by nucleoside triphosphate pyrophosphatase: ACTOB_008060.
- UMP <=> Uridine. UMP + H2O <=> Uridine + Orthophosphate (R00963, EC 3.1.3.5). Catalysed by 5'-nucleotidase: ACTOB_000725; 5'-nucleotidase: ACTOB_001876; 5'/3'-nucleotidase: ACTOB_001471, surE.
- UMP <=> Uracil. UMP + Diphosphate <=> Uracil + 5-Phospho-alpha-D-ribose 1-diphosphate (R00966, EC 2.4.2.9). Catalysed by uracil phosphoribosyltransferase: upp (ACTOB_008089); pyrimidine operon attenuation protein / uracil phosphoribosyltransferase: pyrR (ACTOB_006744).
- Thiamin diphosphate <=> Thiamin monophosphate. Thiamin diphosphate + H2O <=> Thiamin monophosphate + Orthophosphate (R00615, EC 3.6.1.-). Catalysed by ribosome biogenesis GTPase / thiamine phosphate phosphatase: rsgA.
- Thiamin diphosphate <=> Thiamin triphosphate. Thiamin diphosphate + ADP <=> Thiamin triphosphate + AMP (R11319, EC 2.7.4.3). Catalysed by adenylate kinase: ACTOB_000640, ACTOB_006646.
- 1-Phosphatidyl-D-myo-inositol <=> Inositol 1-phosphate. 1-Phosphatidyl-D-myo-inositol + H2O <=> Inositol 1-phosphate + 1,2-Diacyl-sn-glycerol (R03332, EC 3.1.4.3). Catalysed by phospholipase C: ACTOB_006283.
- Inositol 1-phosphate <=> myo-Inositol. Inositol 1-phosphate + H2O <=> myo-Inositol + Orthophosphate (R01185, EC 3.1.3.25). Catalysed by myo-inositol-1(or 4)-monophosphatase: ACTOB_001113, ACTOB_002464, ACTOB_003332, ACTOB_003866, ACTOB_004141, ACTOB_007400.
- myo-Inositol <=> 2,4,6/3,5-Pentahydroxycyclohexanone. myo-Inositol + NAD+ <=> 2,4,6/3,5-Pentahydroxycyclohexanone + NADH + H+ (R01183, EC 1.1.1.18). Catalysed by myo-inositol 2-dehydrogenase / D-chiro-inositol 1-dehydrogenase: ACTOB_002795.
- 2,4,6/3,5-Pentahydroxycyclohexanone <=> 3D-3,5/4-Trihydroxycyclohexane-1,2-dione. 2,4,6/3,5-Pentahydroxycyclohexanone <=> 3D-3,5/4-Trihydroxycyclohexane-1,2-dione + H2O (R02782, EC 4.2.1.44). Catalysed by inosose dehydratase: ACTOB_002791.
- 3D-3,5/4-Trihydroxycyclohexane-1,2-dione <=> 5-Deoxy-D-glucuronate. 3D-3,5/4-Trihydroxycyclohexane-1,2-dione + H2O <=> 5-Deoxy-D-glucuronate (R08603, EC 3.7.1.22). Catalysed by 3D-(3,5/4)-trihydroxycyclohexane-1,2-dione acylhydrolase (decyclizing): iolD (ACTOB_002789).
- 5-Deoxy-D-glucuronate <=> 2-Deoxy-5-keto-D-gluconic acid (R08503, EC 5.3.1.30). Catalysed by 5-deoxy-glucuronate isomerase: iolB (ACTOB_002134), iolB (ACTOB_002788).
- 1-Phosphatidyl-D-myo-inositol <=> Phosphatidyl-myo-inositol monomannoside. GDP-D-mannose + 1-Phosphatidyl-D-myo-inositol <=> GDP + Phosphatidyl-myo-inositol monomannoside (R12038, EC 2.4.1.345). Catalysed by phosphatidyl-myo-inositol alpha-mannosyltransferase: ACTOB_006811.
- Phosphatidyl-myo-inositol monomannoside <=> Triacylated phosphatidyl-myo-inositol monomannoside. Acyl-CoA + Phosphatidyl-myo-inositol monomannoside <=> CoA + Triacylated phosphatidyl-myo-inositol monomannoside (R12039, EC 2.3.1.265). Catalysed by phosphatidylinositol dimannoside acyltransferase: ACTOB_006812.
- Triacylated phosphatidyl-myo-inositol monomannoside <=> Triacylated phosphatidyl-myo-inositol dimannoside. GDP-D-mannose + Triacylated phosphatidyl-myo-inositol monomannoside <=> GDP + Triacylated phosphatidyl-myo-inositol dimannoside (R12041, EC 2.4.1.346). Catalysed by phosphatidyl-myo-inositol dimannoside synthase: ACTOB_001631.
- Phosphatidyl-myo-inositol monomannoside <=> Phosphatidyl-myo-inositol dimannoside. GDP-D-mannose + Phosphatidyl-myo-inositol monomannoside <=> GDP + Phosphatidyl-myo-inositol dimannoside (R12040, EC 2.4.1.346). Catalysed by phosphatidyl-myo-inositol dimannoside synthase: ACTOB_001631.
- Phosphatidyl-myo-inositol dimannoside <=> Triacylated phosphatidyl-myo-inositol dimannoside. Acyl-CoA + Phosphatidyl-myo-inositol dimannoside <=> CoA + Triacylated phosphatidyl-myo-inositol dimannoside (R12042, EC 2.3.1.265). Catalysed by phosphatidylinositol dimannoside acyltransferase: ACTOB_006812.
- Menaquinone <=> Menaquinol. Menaquinone + H+ + NADH <=> Menaquinol + NAD+ (R02964, EC 1.6.5.2). Catalysed by NAD(P)H dehydrogenase (quinone): wrbA (ACTOB_007368); NAD(P)H dehydrogenase (quinone): ACTOB_001962, ACTOB_002499, ACTOB_004264.
- 4-Hydroxybenzoate <=> 4-Hydroxybenzaldehyde. 4-Hydroxybenzaldehyde + NAD+ + H2O <=> 4-Hydroxybenzoate + NADH + H+ (R01293, EC 1.2.1.28). Catalysed by benzaldehyde dehydrogenase (NAD): ACTOB_006048.
- 4-Hydroxybenzoate <=> 3,4-Dihydroxybenzoate. 4-Hydroxybenzoate + Oxygen + NADPH + H+ <=> 3,4-Dihydroxybenzoate + NADP+ + H2O (R01298, EC 1.14.13.2). Catalysed by p-hydroxybenzoate 3-monooxygenase: ACTOB_002353.
- 2-Polyprenyl-6-methoxy-1,4-benzoquinone <=> 2-Polyprenyl-3-methyl-6-methoxy-1,4-benzoquinone. 2-Polyprenyl-6-methoxy-1,4-benzoquinone + S-Adenosyl-L-methionine <=> 2-Polyprenyl-3-methyl-6-methoxy-1,4-benzoquinone + S-Adenosyl-L-homocysteine (R08774). Catalysed by demethylmenaquinone methyltransferase / 2-methoxy-6-polyprenyl-1,4-benzoquinol methylase: ACTOB_000235.
- Links Ubiquinol and Ubiquinone. 2 Ubiquinol + Oxygen + 4 H+ <=> 2 Ubiquinone + 2 H2O + 4 H+ (R11325, EC 7.1.1.7). Catalysed by cytochrome bd ubiquinol oxidase subunit I: ACTOB_002646, ACTOB_006515; cytochrome bd ubiquinol oxidase subunit II: cydB (ACTOB_002645), cydB (ACTOB_006514).
- meso-2,6-Diaminoheptanedioate <=> UDP-N-acetylmuramoyl-L-alanyl-gamma-D-glutamyl-meso-2,6-diaminopimelate. ATP + UDP-N-acetylmuramoyl-L-alanyl-D-glutamate + meso-2,6-Diaminoheptanedioate <=> ADP + Orthophosphate + UDP-N-acetylmuramoyl-L-alanyl-gamma-D-glutamyl-meso-2,6-diaminopimelate (R02788, EC 6.3.2.13). Catalysed by UDP-N-acetylmuramoyl-L-alanyl-D-glutamate--2,6-diaminopimelate ligase: ACTOB_001714.
- UDP-N-acetylmuramoyl-L-alanyl-gamma-D-glutamyl-meso-2,6-diaminopimelate <=> UDP-N-acetylmuramoyl-L-alanyl-D-glutamyl-6-carboxy-L-lysyl-D-alanyl-D-alanine. ATP + UDP-N-acetylmuramoyl-L-alanyl-gamma-D-glutamyl-meso-2,6-diaminopimelate + D-Alanyl-D-alanine <=> ADP + Orthophosphate + UDP-N-acetylmuramoyl-L-alanyl-D-glutamyl-6-carboxy-L-lysyl-D-alanyl-D-alanine (R04617, EC 6.3.2.10). Catalysed by UDP-N-acetylmuramoyl-tripeptide--D-alanyl-D-alanine ligase: murF (ACTOB_001715), murF (ACTOB_006501), murF (ACTOB_006509).
- UDP-N-acetylmuramoyl-L-alanyl-D-glutamyl-6-carboxy-L-lysyl-D-alanyl-D-alanine <=> Undecaprenyl-diphospho-N-acetylmuramoyl-L-alanyl-D-glutamyl-meso-2,6-diaminopimeloyl-D-alanyl-D-alanine. UDP-N-acetylmuramoyl-L-alanyl-D-glutamyl-6-carboxy-L-lysyl-D-alanyl-D-alanine + di-trans,poly-cis-Undecaprenyl phosphate <=> UMP + Undecaprenyl-diphospho-N-acetylmuramoyl-L-alanyl-D-glutamyl-meso-2,6-diaminopimeloyl-D-alanyl-D-alanine (R05630, EC 2.7.8.13). Catalysed by phospho-N-acetylmuramoyl-pentapeptide-transferase: mraY (ACTOB_001716).
- Undecaprenyl-diphospho-N-acetylmuramoyl-L-alanyl-D-glutamyl-meso-2,6-diaminopimeloyl-D-alanyl-D-alanine <=> Undecaprenyl-diphospho-N-acetylmuramoyl-(N-acetylglucosamine)-L-alanyl-D-glutamyl-meso-2,6-diaminopimeloyl-D-alanyl-D-alanine. Undecaprenyl-diphospho-N-acetylmuramoyl-L-alanyl-D-glutamyl-meso-2,6-diaminopimeloyl-D-alanyl-D-alanine + UDP-N-acetyl-alpha-D-glucosamine <=> Undecaprenyl-diphospho-N-acetylmuramoyl-(N-acetylglucosamine)-L-alanyl-D-glutamyl-meso-2,6-diaminopimeloyl-D-alanyl-D-alanine + UDP (R05032, EC 2.4.1.227). Catalysed by UDP-N-acetylglucosamine--N-acetylmuramyl-(pentapeptide) pyrophosphoryl-undecaprenol N-acetylglucosamine transferase: murG (ACTOB_001719), ACTOB_003331.
- Sucrose <=> D-Glucose + D-Fructose. Sucrose + H2O <=> D-Fructose + D-Glucose (R00801, EC 3.2.1.10, 3.2.1.20). Catalysed by oligo-1,6-glucosidase: ACTOB_007134; alpha-glucosidase: ACTOB_001079, ACTOB_002528, ACTOB_002581, ACTOB_006671, ACTOB_007145.
- alpha,alpha-Trehalose <=> D-Glucose. alpha,alpha-Trehalose + Orthophosphate <=> D-Glucose + beta-D-Glucose 1-phosphate (R02727, EC 2.4.1.64). Catalysed by alpha,alpha-trehalose phosphorylase: ACTOB_000351, ACTOB_004868, ACTOB_004985.
- UDP-glucose <=> alpha,alpha'-Trehalose 6-phosphate. UDP-glucose + alpha-D-Glucose 6-phosphate <=> UDP + alpha,alpha'-Trehalose 6-phosphate (R02737, EC 2.4.1.15). Catalysed by trehalose 6-phosphate synthase: ACTOB_001140, ACTOB_001644.
- alpha,alpha'-Trehalose 6-phosphate <=> alpha,alpha-Trehalose. alpha,alpha'-Trehalose 6-phosphate + H2O <=> alpha,alpha-Trehalose + Orthophosphate (R02778, EC 3.1.3.12). Catalysed by trehalose 6-phosphate phosphatase: otsB (ACTOB_008043).
- Cellulose <=> Cellobiose. Cellulose + H2O <=> Cellulose + Cellobiose (R02886, EC 3.2.1.91). Catalysed by cellulose 1,4-beta-cellobiosidase: ACTOB_005894.
- Cellobiose <=> D-Glucose. Cellobiose + H2O <=> 2 D-Glucose (R00306, EC 3.2.1.21). Catalysed by beta-glucosidase: ACTOB_001033, ACTOB_001292, ACTOB_001916, ACTOB_002348, ACTOB_002429, ACTOB_003772, ACTOB_006699; beta-glucosidase: ACTOB_000325, ACTOB_004372, ACTOB_006965, ACTOB_008277.
- Cellulose <=> Cellodextrin. Cellulose + H2O <=> Cellulose + Cellodextrin (R11307, EC 3.2.1.4). Catalysed by endoglucanase: ACTOB_001008, ACTOB_001031, ACTOB_002173, ACTOB_002831, ACTOB_003910, ACTOB_004491, ACTOB_004869, ACTOB_004929, ACTOB_004957, ACTOB_004964, ACTOB_005028, ACTOB_005703, ACTOB_006163, ACTOB_006575, ACTOB_006605.
- Cellodextrin <=> Cellobiose. Cellodextrin + (n-2) H2O <=> (n-2) D-Glucose + Cellobiose (R02887, EC 3.2.1.21). Catalysed by beta-glucosidase: ACTOB_001033, ACTOB_001292, ACTOB_001916, ACTOB_002348, ACTOB_002429, ACTOB_003772, ACTOB_006699; beta-glucosidase: ACTOB_000325, ACTOB_004372, ACTOB_006965, ACTOB_008277.
- Cellodextrin <=> Cellobiose (R11308, EC 3.2.1.4, 3.2.1.91). Catalysed by endoglucanase: ACTOB_001008, ACTOB_001031, ACTOB_002173, ACTOB_002831, ACTOB_003910, ACTOB_004491, ACTOB_004869, ACTOB_004929, ACTOB_004957, ACTOB_004964, ACTOB_005028, ACTOB_005703, ACTOB_006163, ACTOB_006575, ACTOB_006605; cellulose 1,4-beta-cellobiosidase: ACTOB_005894.
- beta-D-Glucoside <=> D-Glucose. beta-D-Glucoside + H2O <=> D-Glucose + ROH (R03527, EC 3.2.1.21). Catalysed by beta-glucosidase: ACTOB_001033, ACTOB_001292, ACTOB_001916, ACTOB_002348, ACTOB_002429, ACTOB_003772, ACTOB_006699; beta-glucosidase: ACTOB_000325, ACTOB_004372, ACTOB_006965, ACTOB_008277.
- D-Glucuronolactone <=> D-Glucarate. D-Glucuronolactone + NAD+ + 2 H2O <=> D-Glucarate + NADH + H+ (R02957, EC 1.2.1.3). Catalysed by aldehyde dehydrogenase (NAD+): ACTOB_004188, ACTOB_008008, ACTOB_008091.
- L-Xylulose <=> L-Xylulose 1-phosphate. ATP + L-Xylulose <=> ADP + L-Xylulose 1-phosphate (R01902, EC 2.7.1.5). Catalysed by rhamnulokinase: ACTOB_002299.
- L-Arabinose <=> L-Ribulose (R01761, EC 5.3.1.4). Catalysed by L-arabinose isomerase: araA (ACTOB_005649), araA (ACTOB_006002).
- O-Succinyl-L-homoserine <=> 2-Oxobutanoate. O-Succinyl-L-homoserine + H2O <=> 2-Oxobutanoate + Succinate + Ammonia (R00999, EC 2.5.1.48). Catalysed by cystathionine gamma-synthase: ACTOB_000802.
- O-Succinyl-L-homoserine <=> L-Homocysteine. O-Succinyl-L-homoserine + Hydrogen sulfide <=> L-Homocysteine + Succinate (R01288, EC 2.5.1.48). Catalysed by cystathionine gamma-synthase: ACTOB_000802.
- Indole-3-acetaldehyde <=> Indole-3-acetate. Indole-3-acetaldehyde + NAD+ + H2O <=> Indole-3-acetate + NADH + H+ (R02678, EC 1.2.1.3). Catalysed by aldehyde dehydrogenase (NAD+): ACTOB_004188, ACTOB_008008, ACTOB_008091.
- (Indol-3-yl)acetamide <=> Indole-3-acetate. (Indol-3-yl)acetamide + H2O <=> Indole-3-acetate + Ammonia (R03096, EC 3.5.1.4). Catalysed by amidase: ACTOB_000803, ACTOB_004740, ACTOB_006110.
- 3-Oxoadipyl-CoA <=> 3-Oxoadipate. Succinyl-CoA + 3-Oxoadipate <=> Succinate + 3-Oxoadipyl-CoA (R02990, EC 2.8.3.6). Catalysed by 3-oxoadipate CoA-transferase, alpha subunit: ACTOB_003275; 3-oxoadipate CoA-transferase, beta subunit: ACTOB_003274.
- L-Formylkynurenine <=> Formylanthranilate. L-Formylkynurenine + H2O <=> Formylanthranilate + L-Alanine (R03936, EC 3.7.1.3). Catalysed by kynureninase: kynU.
- Anthranilate <=> L-Kynurenine. L-Kynurenine + H2O <=> Anthranilate + L-Alanine (R00987, EC 3.7.1.3). Catalysed by kynureninase: kynU.
- 3-Hydroxyanthranilate <=> Cinnavalininate. 2 3-Hydroxyanthranilate + 4 Oxygen <=> Cinnavalininate + 2 Superoxide + 2 Hydrogen peroxide + 2 H+ (R02670, EC 1.11.1.21, 1.11.1.6). Catalysed by catalase: ACTOB_003005; catalase-peroxidase: katG.
- Nicotinate D-ribonucleotide <=> Nicotinate. Nicotinate D-ribonucleotide + Diphosphate + ADP + Orthophosphate <=> Nicotinate + 5-Phospho-alpha-D-ribose 1-diphosphate + ATP + H2O + H+ (R01724, EC 6.3.4.21). Catalysed by nicotinate phosphoribosyltransferase: ACTOB_000971.
- Nicotinate <=> Nicotinamide. Nicotinamide + H2O <=> Nicotinate + Ammonia (R01268, EC 3.5.1.19). Catalysed by nicotinamidase/pyrazinamidase: ACTOB_000970.
- Nicotinate D-ribonucleotide <=> Deamino-NAD+. Deamino-NAD+ + H2O <=> AMP + Nicotinate D-ribonucleotide (R03004, EC 3.6.1.22). Catalysed by NAD+ diphosphatase: nudC (ACTOB_007952).
- Nicotinate D-ribonucleotide <=> Nicotinate D-ribonucleoside. Nicotinate D-ribonucleotide + H2O <=> Nicotinate D-ribonucleoside + Orthophosphate (R03346, EC 3.1.3.5). Catalysed by 5'-nucleotidase: ACTOB_000725; 5'-nucleotidase: ACTOB_001876; 5'/3'-nucleotidase: ACTOB_001471, surE.
- Nicotinate D-ribonucleoside <=> Nicotinate. Nicotinate D-ribonucleoside + Orthophosphate <=> Nicotinate + alpha-D-Ribose 1-phosphate + H+ (R02295, EC 2.4.2.1). Catalysed by purine-nucleoside phosphorylase: deoD.
- NAD+ <=> NADP+. ATP + NAD+ <=> ADP + NADP+ (R00104, EC 2.7.1.23). Catalysed by NAD+ kinase: ACTOB_006622, ACTOB_007168.
- NAD+ <=> Nicotinamide. NAD+ + Histone N6-acetyl-L-lysine + H2O <=> Nicotinamide + Histone-L-lysine + O-Acetyl-ADP-ribose + H+ (R10633, EC 2.3.1.286). Catalysed by NAD-dependent protein deacetylase/lipoamidase: ACTOB_006104.
- NAD+ <=> Nicotinamide. NAD+ + Protein N6-acetyl-L-lysine + H2O <=> Nicotinamide + Protein lysine + O-Acetyl-ADP-ribose + H+ (R10634, EC 2.3.1.286). Catalysed by NAD-dependent protein deacetylase/lipoamidase: ACTOB_006104.
- NAD+ <=> NADP+. NADPH + NAD+ + H+ <=> NADP+ + NADH + H+ (R13176, EC 7.1.1.1). Catalysed by proton-translocating NAD(P)+ transhydrogenase subunit alpha: ACTOB_000918, ACTOB_004804, ACTOB_004805; proton-translocating NAD(P)+ transhydrogenase subunit beta: pntB (ACTOB_000919), ACTOB_004803.
